Pentose and glucuronate interconversions in Lactiplantibacillus plantarum
Subsystem of Lactobacillus plantarum strain GB-LP1 (Tjmoutinho/Lactobacillus), a genome-scale metabolic model of Lactiplantibacillus plantarum. It holds 9 reactions and 10 genes.
The model file names no subsystems; reactions are grouped by the subsystem or pathway that their identifiers have in BiGG, VMH, KEGG or MetaCyc, so a group may be only a fragment of its pathway.

1. Xylitol:NAD+ 2-oxidoreductase (D-xylulose-forming), EC 1.1.1.9
   NAD + Xylitol <=> NADH + H+ + D-Lyxulose  (cytosol)
   Genes: 1590_._551_._peg_._1497

2. D-xylose aldose-ketose-isomerase, EC 5.3.1.5
   Xylose <=> D-Lyxulose  (cytosol)
   Genes: 1590_._551_._peg_._2042

3. ATP:D-ribulose 5-phosphotransferase, EC 2.7.1.16, 2.7.1.47
   ATP + D-Ribulose <=> ADP + H+ + D-Ribulose5-phosphate  (cytosol)
   Genes: 1590_._551_._peg_._94

4. UTP:alpha-D-glucose-1-phosphate uridylyltransferase, EC 2.7.7.9
   UTP + Glucose-1-phosphate <=> PPi + UDP-glucose  (cytosol)
   Genes: 1590_._551_._peg_._586

5. 2-Dehydro-3-deoxy-D-gluconate:NAD+ 5-oxidoreductase, EC 1.1.1.125, 1.1.1.127
   NAD + 2-keto-3-deoxygluconate <=> NADH + H+ + 2,5-Diketo-3-deoxy-D-gluconate  (cytosol)
   Genes: 1590_._551_._peg_._2906 or 1590_._551_._peg_._2906

6. L-ribulose-5-phosphate 3-epimerase, EC 5.-.-.-, 5.1.3.1, 5.1.3.22
   L-ribulose-5-phosphate <=> L-Xylulose 5-phosphate  (cytosol)
   Genes: 1590_._551_._peg_._2894

7. L-Arabitol:NADP+ 1-oxidoreductase, EC 1.1.1.21
   NADP + L-Lyxitol <=> NADPH + H+ + L-Arabinose  (cytosol)
   Genes: 1590_._551_._peg_._116 or 1590_._551_._peg_._2815

8. L-Arabinose aldose-ketose-isomerase, EC 5.3.1.4
   L-Arabinose <=> L-Ribulose  (cytosol)
   Genes: 1590_._551_._peg_._1991

9. L-xylulose 1-phosphate glycolaldehyde-lyase (glycerone-phosphate-forming), EC 4.1.2.19
   L-Xylulose 1-phosphate <=> Glycerone-phosphate + Glycolaldehyde  (cytosol)
   Genes: 1590_._551_._peg_._2181